Cardiolipin Biosynthesis CL(i-12:0/a-15:0/i-22:0/i-15:0)[rac] (SMP0363447)

Organism: Homo sapiens
Category: Metabolite Pathway / Metabolic

Summary
Cardiolipin (CL) is an important component of the inner mitochondrial membrane where it constitutes about 20% of the total lipid composition. It is essential for the optimal function of numerous enzymes that are involved in mitochondrial energy metabolism (Wikipedia). Cardiolipin biosynthesis occurs mainly in the mitochondria, but there also exists an alternative synthesis route for CDP-diacylglycerol that takes place in the endoplasmic reticulum. This second route may supplement this pathway. All membrane-localized enzymes are coloured dark green in the image. First, dihydroxyacetone phosphate (or glycerone phosphate) from glycolysis is used by the cytosolic enzyme glycerol-3-phosphate dehydrogenase [NAD(+)] to synthesize sn-glycerol 3-phosphate. Second, the mitochondrial outer membrane enzyme glycerol-3-phosphate acyltransferase esterifies an acyl-group to the sn-1 position of sn-glycerol 3-phosphate to form 1-acyl-sn-glycerol 3-phosphate (lysophosphatidic acid or LPA). Third, the enzyme 1-acyl-sn-glycerol-3-phosphate acyltransferase converts LPA into phosphatidic acid (PA or 1,2-diacyl-sn-glycerol 3-phosphate) by esterifying an acyl-group to the sn-2 position of the glycerol backbone. PA is then transferred to the inner mitochondrial membrane to continue cardiolipin synthesis. Fourth, magnesium-dependent phosphatidate cytidylyltransferase catalyzes the conversion of PA into CDP-diacylglycerol. Fifth, CDP-diacylglycerol--glycerol-3-phosphate 3-phosphatidyltransferase synthesizes phosphatidylglycerophosphate (PGP). Sixth, phosphatidylglycerophosphatase and protein-tyrosine phosphatase dephosphorylates PGP to form phosphatidylglycerol (PG). Last, cardiolipin synthase catalyzes the synthesis of cardiolipin by transferring a phosphatidyl group from a second CDP-diacylglycerol to PG. It requires a divalent metal cation cofactor.

Proteins
Glycerol-3-phosphate dehydrogenase [NAD(+)], cytoplasmic (GPD1, P21695); 1-Acyl-sn-glycerol-3-phosphate acyltransferase epsilon (AGPAT5, Q9NUQ2); Phosphatidate cytidylyltransferase 2 (CDS2, O95674); CDP-diacylglycerol--glycerol-3-phosphate 3-phosphatidyltransferase, mitochondrial (PGS1, Q32NB8); Phosphatidylglycerophosphatase and protein-tyrosine phosphatase 1 (PTPMT1, Q8WUK0); Cardiolipin synthase (CRLS1, Q9UJA2); Glycerol-3-phosphate acyltransferase

Genes in the diagram
GPAM

Metabolites
Anteisopentadecanoyl-CoA; CDP-DG(i-12:0/a-15:0); CDP-DG(i-22:0/i-15:0); Coenzyme A; Cytidine monophosphate; Cytidine triphosphate; Dihydroxyacetone phosphate; Glycerol 3-phosphate; Hydrogen Ion; Isododecanoyl-CoA; LysoPA(i-12:0/0:0); NAD; NADH; PA(i-12:0/a-15:0); PG(16:0/16:0); PGP(i-12:0/a-15:0); Phosphate; Pyrophosphate; Water

Reactions among these elements
1. Dihydroxyacetone phosphate + NADH => Glycerol 3-phosphate + NAD; catalysed by Glycerol-3-phosphate dehydrogenase [NAD(+)], cytoplasmic (GPD1)
2. Isododecanoyl-CoA + Glycerol 3-phosphate => Coenzyme A + LysoPA(i-12:0/0:0); catalysed by Glycerol-3-phosphate acyltransferase (GPAM)
3. LysoPA(i-12:0/0:0) + Anteisopentadecanoyl-CoA => PA(i-12:0/a-15:0) + Coenzyme A; catalysed by 1-Acyl-sn-glycerol-3-phosphate acyltransferase epsilon (AGPAT5)
4. Cytidine triphosphate + PA(i-12:0/a-15:0) => Pyrophosphate + CDP-DG(i-12:0/a-15:0); catalysed by Phosphatidate cytidylyltransferase 2 (CDS2)
5. CDP-DG(i-12:0/a-15:0) + Glycerol 3-phosphate => PGP(i-12:0/a-15:0) + Cytidine monophosphate; catalysed by CDP-diacylglycerol--glycerol-3-phosphate 3-phosphatidyltransferase, mitochondrial (PGS1)

References
PMID 16678169, PMID 21173190, PMID 22409430, PMID 18238778, PMID 16460752, PMID 24549054, PMID 7772607, PMID 14702039, PMID 17974005